Primary amine metabolism in Escherichia coli KTE162
Subsystem of AGORA2 Escherichia coli KTE162, a genome-scale metabolic model of Escherichia coli KTE162, version 2.01. It holds 4 reactions and 5 genes.

- H2O + N-Methyl-2-oxoglutaramate <=> 2-Oxoglutarate + methylammonium in the cytosol. N-Methyl-2-oxoglutaramate methylamidohydrolase, encoded by A31I_RS02705.
- p-Hydroxyphenylethanolamine <=> (4-hydroxyphenyl)acetaldehyde + Ammonium in the cytosol. Octopamine hydro-lyase (deaminating), encoded by A31I_RS10650 or WP_001296250.1.
- FAD + H2O + trimethylamine => FADH2 + H+ + Trimethylamine N-oxide in the cytosol. NADH:trimethylamine-N-oxide oxidoreductase, irreversible, encoded by A31I_RS13025 or A31I_RS17315.
- 2 H+ + NADH + Trimethylamine N-oxide => H2O + NAD+ + trimethylamine in the cytosol. NADH:trimethylamine-N-oxide oxidorductase, irreversible, encoded by A31I_RS13025 or A31I_RS17315.

Genes: A31I_RS13025, A31I_RS17315, A31I_RS02705, A31I_RS10650, WP_001296250.1